One subsystem of KBase model GCF_000270245.1, a genome-scale metabolic model of Microlunatus phosphovorus NM-1: 13 reactions and 14 genes.
The model file names no subsystems; reactions are grouped by the subsystem or pathway that their identifiers have in BiGG, VMH, KEGG or MetaCyc, so a group may be only a fragment of its pathway.

- L-Glutamine + Chorismate <=> L-Glutamate + ADC in the cytosol. chorismate:L-glutamine aminotransferase (EC 2.6.1.85), encoded by MLP_RS25500 or MLP_RS25500 or MLP_RS26335. KEGG R01716.
- ATP + L-Glutamate + Dihydropteroate => ADP + Phosphate + H+ + Dihydrofolate in the cytosol. 7,8-dihydropteroate:L-glutamate ligase (ADP-forming) (EC 6.3.2.12, 6.3.2.17), encoded by MLP_RS17590. KEGG R02237.
- ATP + L-Glutamate + Tetrahydrofolate => ADP + Phosphate + H+ + THF-L-glutamate in the cytosol. Tetrahydrofolate:L-glutamate gamma-ligase (ADP-forming) (EC 6.3.2.17), encoded by MLP_RS17590. KEGG R00942.
- ADC => Pyruvate + H+ + ABEE in the cytosol. 4-amino-4-deoxychorismate pyruvate-lyase (EC 4.1.3.38), encoded by MLP_RS11325. KEGG R05553.
- ABEE + 2-Amino-4-hydroxy-6-hydroxymethyl-7-8-dihydropteridinediphosphate => PPi + H+ + Dihydropteroate in the cytosol. 2-amino-4-hydroxy-6-hydroxymethyl-7,8-dihydropteridine-diphosphate:4-aminobenzoate 2-amino-4-hydroxydihydropteridine-6-methenyltransferase (EC 2.5.1.15), encoded by MLP_RS23350. KEGG R03067.
- ABEE + 6-hydroxymethyl dihydropterin <=> H2O + Dihydropteroate in the cytosol. 2-amino-4-hydroxy-6-hydroxymethyl-7,8-dihydropteridine:4-aminobenzoate 2-amino-4-hydroxydihydropteridine-6-methenyltransferase (EC 2.5.1.15), encoded by MLP_RS23350. KEGG R03066.
- H2O + GTP => Formamidopyrimidine nucleoside triphosphate in the cytosol. GTP 8,9-hydrolase (EC 3.5.4.16), encoded by MLP_RS13530 and MLP_RS23355. KEGG R00428.
- H2O + Formamidopyrimidine nucleoside triphosphate <=> Formate + H+ + 2,5-Diaminopyrimidine nucleoside triphosphate in the cytosol. formamidopyrimidine nucleoside triphosphate amidohydrolase (EC 3.5.4.16), encoded by MLP_RS13530 and MLP_RS23355. KEGG R05046.
- 2,5-Diaminopyrimidine nucleoside triphosphate <=> 2,5-Diamino-6-(5'-triphosphoryl-3',4'-trihydroxy-2'-oxopentyl)- amino-4-oxopyrimidine in the cytosol. 2,5-Diaminopyrimidine nucleoside triphosphate mutase (EC 3.5.4.16), encoded by MLP_RS13530 and MLP_RS23355. KEGG R05048.
- 2,5-Diamino-6-(5'-triphosphoryl-3',4'-trihydroxy-2'-oxopentyl)- amino-4-oxopyrimidine => H2O + 7,8-Dihydroneopterin 3'-triphosphate in the cytosol. 2-Amino-4-hydroxy-6-(erythro-1,2,3-trihydroxypropyl) dihydropteridine triphosphate hydrolase (EC 3.5.4.16), encoded by MLP_RS13530 and MLP_RS23355. KEGG R04639.
- 3 H2O + 7,8-Dihydroneopterin 3'-triphosphate => 3 Phosphate + 3 H+ + Dihydroneopterin in the cytosol. 2-Amino-4-hydroxy-6-(erythro-1,2,3-trihydroxypropyl) dihydropteridine triphosphate phosphohydrolase (alkaline optimum) (EC 3.1.3.1), encoded by MLP_RS05935 and MLP_RS26665 and MLP_RS22360 and MLP_RS11630 and MLP_RS23915. KEGG R04620.
- Dihydroneopterin <=> Glycolaldehyde + 6-hydroxymethyl dihydropterin in the cytosol. 2-amino-4-hydroxy-6-(D-erythro-1,2,3-trihydroxypropyl)-7,8-dihydropteridine glycolaldehyde-lyase (EC 4.1.2.25), encoded by MLP_RS23345. KEGG R03504.
- ATP + 6-hydroxymethyl dihydropterin <=> AMP + H+ + 2-Amino-4-hydroxy-6-hydroxymethyl-7-8-dihydropteridinediphosphate in the cytosol. ATP:2-amino-4-hydroxy-6-hydroxymethyl-7,8-dihydropteridine 6'-pyrophosphotransferase (EC 2.7.6.3), encoded by MLP_RS23340. KEGG R03503.

Genes: MLP_RS23350, MLP_RS23345, MLP_RS13530, MLP_RS23355, MLP_RS23340, MLP_RS05935, MLP_RS26665, MLP_RS22360, MLP_RS11630, MLP_RS23915, MLP_RS11325, MLP_RS25500, MLP_RS26335, MLP_RS17590

Subsystem: Folate biosynthesis